pyrimidine ribonucleosides salvage III in an organism or community that the file does not name
Subsystem of C_comes_ATCC27758 (cumbof/muODE), a genome-scale metabolic model of an organism or community that the file does not name. It holds 3 reactions and 1 gene.

reaction | equation | compartment | EC | gene rule | PMID
rxn00797_c0: Uridine ribohydrolase | H2O + Uridine <=> Uracil + D-Ribose | cytosol | 3.2.2.3 | NZ_DS499545_1_57 | -
rxn15118_c0: Uridine ribohydrolase | H2O + Uridine <=> Uracil + beta-D-Ribofuranose | cytosol | 3.2.2.3 | NZ_DS499545_1_57 | -
rxn01541_c0: Cytidine ribohydrolase | H2O + Cytidine <=> D-Ribose + Cytosine | cytosol | 3.2.2.3 | NZ_DS499545_1_57 | -